L-threonine degradation II in Hyphomicrobium nitrativorans
Subsystem of Hyphomicrobium-nitrativorans (paromita98/RECONSTRUCTION-OF-GENOME-SCALE-METABOLIC-MODEL), a genome-scale metabolic model of Hyphomicrobium nitrativorans. It holds 3 reactions.

1. Acetyl-CoA:glycine C-acetyltransferase (rxn00273_c0), EC 2.3.1.29
   Acetyl-CoA + Glycine ⇌ CoA + 2-Amino-acetoacetate  (cytosol)

2. Acetyl-CoA:glycine C-acetyltransferase (rxn00274_c0), EC 2.3.1.29
   Acetyl-CoA + Glycine ⇌ CoA + L-2-Amino-acetoacetate  (cytosol)

3. L-Threonine:NAD+ oxidoreductase (rxn01068_c0), EC 1.1.1.103
   NAD + L-Threonine → H+ + NADH + L-2-Amino-acetoacetate  (cytosol)